Glucosinolate biosynthesis in an organism or community that the file does not name
Subsystem of BPE_RA5 (Devlin-Moyer/macaw), a genome-scale metabolic model of an organism or community that the file does not name. It holds 7 reactions and 2 genes.

1. L-methionine:2-oxo-acid aminotransferase (R08618), EC 2.6.1.88
   L-Methionine + 2-Oxo acid ⇌ L-Amino acid + 4-Methylthio-2-oxobutanoic acid  (system)
   Genes: BP3870

2. 2-(2'-methylthio)ethylmalate hydroxymutase (R08620), EC 4.2.1.170
   2-(2'-Methylthio)ethylmalic acid ⇌ 3-(2'-Methylthio)ethylmalic acid  (system)
   Genes: BP1481

3. 2-(3'-methylthio)propylmalate hydroxymutase (R08624), EC 4.2.1.170
   2-(3'-Methylthio)propylmalic acid → 3-(3'-Methylthio)propylmalic acid  (system)
   Genes: BP1481

4. 2-(3'-methylthio)butylmalate hydroxymutase (R08628), EC 4.2.1.170
   2-(4'-Methylthio)butylmalic acid → 3-(4'-Methylthio)butylmalic acid  (system)
   Genes: BP1481

5. 2-(3'-methylthio)pentylmalate hydroxymutase (R08634), EC 4.2.1.170
   2-(5'-Methylthio)pentylmalic acid → 3-(5'-Methylthio)pentylmalic acid  (system)
   Genes: BP1481

6. 2-(3'-methylthio)hexylmalate hydroxymutase (R08641), EC 4.2.1.170
   2-(6'-Methylthio)hexylmalic acid → 3-(6'-Methylthio)hexylmalic acid  (system)
   Genes: BP1481

7. 2-(3'-methylthio)heptylmalate hydroxymutase (R08645), EC 4.2.1.170
   2-(7'-Methylthio)heptylmalic acid → 3-(7'-Methylthio)heptylmalic acid  (system)
   Genes: BP1481

Genes: BP3870, BP1481